Glycolysis / Gluconeogenesis in Odoribacter splanchnicus
Subsystem of 28118.6 (emmamglass/PATHGENN), a genome-scale metabolic model of Odoribacter splanchnicus. It holds 22 reactions and 40 genes.
The model file names no subsystems; reactions are grouped by the subsystem or pathway that their identifiers have in BiGG, VMH, KEGG or MetaCyc, so a group may be only a fragment of its pathway.
Gene identifiers with a prefix, such as osp:Odosp_0254, appear to be sequence matches in KEGG and can belong to other species.

1. ATP:alpha-D-glucose 6-phosphotransferase, EC 2.7.1.1, 2.7.1.2
   ATP + ALPHA-D-GLUCOSE <=> 6-O-phosphonato-alpha-D-glucopyranose + ADP + H+  (cytosol)
   Genes: osp:Odosp_0254 or osp:Odosp_0166 or osp:Odosp_2186 or myl:C3E77_01360

2. RXN-6182, EC 5.3.1.9
   6-O-phosphonato-alpha-D-glucopyranose <=> 6-O-phosphonato-beta-D-fructofuranose  (cytosol)
   Genes: osp:Odosp_0660

3. 6-phosphofructokinase, EC 2.7.1.11
   ATP + 6-O-phosphonato-beta-D-fructofuranose <=> ADP + H+ + 1,6-di-O-phosphonato-beta-D-fructofuranose  (cytosol)
   Genes: osp:Odosp_3249 or osp:Odosp_0362 or osp:Odosp_0661

4. 1,6-Diphosphofructose aldolase, EC 4.1.2.13
   1,6-di-O-phosphonato-beta-D-fructofuranose <=> Glycerone-phosphate + Glyceraldehyde3-phosphate  (cytosol)
   Genes: osp:Odosp_0706 or msd:MYSTI_03261 or osp:Odosp_2879

5. Triosephosphate Isomerase, EC 5.3.1.1
   Glyceraldehyde3-phosphate <=> Glycerone-phosphate  (cytosol)
   Genes: osp:Odosp_1121 or peo:AS203_08950

6. 3-phosphoglyceraldehyde dehydrogenase, EC 1.2.1.12, 1.2.1.59
   NAD + Phosphate + Glyceraldehyde3-phosphate <=> NADH + H+ + 1,3-Bisphospho-D-glycerate  (cytosol)
   Genes: osp:Odosp_0048 or osp:Odosp_0046

7. 3-PGK, EC 2.7.2.3
   ATP + 3-Phosphoglycerate <=> 1,3-Bisphospho-D-glycerate + ADP  (cytosol)
   Genes: osp:Odosp_2831

8. D-fructose 1,6-diphosphatase, EC 3.1.3.11
   H2O + 1,6-di-O-phosphonato-beta-D-fructofuranose <=> Phosphate + 6-O-phosphonato-beta-D-fructofuranose  (cytosol)
   Genes: osp:Odosp_2479

9. Aldose 1-epimerase, EC 5.1.3.3
   D-Glucose <=> beta-D-Glucose  (cytosol)
   Genes: osp:Odosp_0235 or pdn:HMPREF9137_1999 or osp:Odosp_0032 or osp:Odosp_2084

10. Glucokinase, EC 2.7.1.1, 2.7.1.2
   beta-D-Glucose + ATP <=> beta-D-Glucose 6-phosphate + ADP + H+  (cytosol)
   Genes: osp:Odosp_0254 or osp:Odosp_0166 or osp:Odosp_2186 or myl:C3E77_01360

11. Glucose-6-Phosphate Isomerase, EC 5.1.3.15, 5.3.1.9
   D-glucose-6-phosphate <=> beta-D-Glucose 6-phosphate  (cytosol)
   Genes: osp:Odosp_0660

12. Glucose-6-Phosphate Isomerase, EC 5.3.1.9
   beta-D-Glucose 6-phosphate <=> D-fructose-6-phosphate  (cytosol)
   Genes: osp:Odosp_0660

13. 2-Phospho-D-glycerate 2,3-phosphomutase, EC 5.4.2.1, 5.4.2.11, 5.4.2.12
   3-Phosphoglycerate <=> 2-Phospho-D-glycerate  (cytosol)
   Genes: osp:Odosp_0705 or buy:D8S85_10815 or osp:Odosp_3352

14. 14-3-2-protein, EC 4.2.1.11
   2-Phospho-D-glycerate <=> H2O + Phosphoenolpyruvate  (cytosol)
   Genes: osp:Odosp_2302

15. ATP:oxaloacetate carboxy-lyase (transphosphorylating), EC 4.1.1.49
   ATP + Oxaloacetate <=> ADP + CO2 + Phosphoenolpyruvate  (cytosol)
   Genes: osp:Odosp_1900

16. ATP:pyruvate 2-O-phosphotransferase, EC 2.7.1.40
   ADP + Phosphoenolpyruvate + H+ <=> ATP + Pyruvate  (cytosol)
   Genes: osp:Odosp_1799

17. pyruvate synthase, EC 1.2.7.-, 1.2.7.1
   2 Oxidizedferredoxin + CoA + Pyruvate <=> CO2 + Acetyl-CoA + 2 Reducedferredoxin + H+  (cytosol)
   Genes: osp:Odosp_3200 or osp:Odosp_2299 or osp:Odosp_2298 or osp:Odosp_0176 or bon:A361_10110 or osp:Odosp_3201

18. Acetate--Coa Ligase (Adp-Forming), EC 6.2.1.13
   ATP + CoA + Acetate <=> ADP + Phosphate + Acetyl-CoA  (cytosol)
   Genes: pab:PAB0854

19. pyruvate dehydrogenase E1 component alpha subunit, EC 1.2.4.1, 2.2.1.6, 4.1.1.1
   Pyruvate + TPP + H+ => CO2 + 2-Hydroxyethyl-ThPP  (cytosol)
   Genes: osp:Odosp_2907 or osp:Odosp_2906

20. ALCOHOL-DEHYDROG-RXN, EC 1.1.1.1, 1.1.1.71
   Ethanol + NAD <=> NADH + H+ + Acetaldehyde  (cytosol)
   Genes: bfr:BF1290

21. Enzyme N6-(Dihydrolipoyl)Lysine:Nad+ Oxidoreductase; Dihydrolipoyl Dehydrogenase, EC 1.8.1.4
   Dihydrolipoamide-E + NAD <=> Enzyme N6-(lipoyl)lysine + NADH + H+  (cytosol)
   Genes: osp:Odosp_2171

22. Phosphoglucomutase, EC 5.4.2.2, 5.4.2.5
   Glucose-1-phosphate <=> D-glucose-6-phosphate  (cytosol)
   Genes: salx:SALLE_v1c03860 or osp:Odosp_1923